A KEGG organism pathway
Organism: Ketogulonicigenium vulgare WSH-001 (Prokaryotes > Bacteria > Alphaproteobacteria > Ketogulonicigenium)
Genes are placed on KEGG's reference pathway by orthology. The organism may not use every step.

Reaction sequence 1
(1) 3-Phospho-D-glycerate => 3-Phosphonooxypyruvate. 3-Phospho-D-glycerate + NAD+ <=> 3-Phosphonooxypyruvate + NADH + H+ (R01513, EC 1.1.1.95). Catalysed by D-3-phosphoglycerate dehydrogenase / 2-oxoglutarate reductase: serA (KVU_2358), serA (KVU_PA0138).
(2) 3-Phosphonooxypyruvate => O-Phospho-L-serine. O-Phospho-L-serine + 2-Oxoglutarate <=> 3-Phosphonooxypyruvate + L-Glutamate (R04173, EC 2.6.1.52). Catalysed by phosphoserine aminotransferase: serC (KVU_2357).
(3) O-Phospho-L-serine => L-Serine. O-Phospho-L-serine + H2O <=> L-Serine + Orthophosphate (R00582, EC 3.1.3.3). Catalysed by phosphoserine phosphatase: serB (KVU_2349).

Further reactions
L-Serine => Hydroxypyruvate. L-Serine + Glyoxylate <=> Hydroxypyruvate + Glycine (R00588, EC 2.6.1.45). Catalysed by alanine-glyoxylate transaminase / serine-glyoxylate transaminase / serine-pyruvate transaminase: KVU_1756.
D-Glycerate => 2-Phospho-D-glycerate. D-Glycerate + ATP <=> 2-Phospho-D-glycerate + ADP (R08572, EC 2.7.1.165). Catalysed by glycerate 2-kinase: KVU_1085.
2-Phospho-D-glycerate <=> Phosphoenolpyruvate. 2-Phospho-D-glycerate <=> Phosphoenolpyruvate + H2O (R00658, EC 4.2.1.11). Catalysed by enolase 1/2/3: eno (KVU_1655).
Oxaloacetate => (S)-Malate. (S)-Malate + NAD+ <=> Oxaloacetate + NADH + H+ (R00342, EC 1.1.1.37). Catalysed by malate dehydrogenase: mdh (KVU_2458).
Acetate <=> Acetyl-CoA. ATP + Acetate + CoA <=> AMP + Diphosphate + Acetyl-CoA (R00235, EC 6.2.1.1). Catalysed by acetyl-CoA synthetase: KVU_1477.
(2R)-3-Sulfolactate => 3-Sulfopyruvate. (2R)-3-Sulfolactate + NAD+ <=> 3-Sulfopyruvate + NADH + H+ (R07136, EC 1.1.1.37). Catalysed by malate dehydrogenase: mdh.
Glycerone phosphate <=> D-Fructose 1,6-bisphosphate. D-Fructose 1,6-bisphosphate <=> Glycerone phosphate + D-Glyceraldehyde 3-phosphate (R01068, EC 4.1.2.13). Catalysed by fructose-bisphosphate aldolase, class I: fbaB (KVU_0671).
D-Fructose 1,6-bisphosphate => D-Fructose 6-phosphate. D-Fructose 1,6-bisphosphate + H2O <=> D-Fructose 6-phosphate + Orthophosphate (R00762, EC 3.1.3.11). Catalysed by fructose-1,6-bisphosphatase II / sedoheptulose-1,7-bisphosphatase: glpX (KVU_1985).
2-Phospho-D-glycerate <=> 3-Phospho-D-glycerate (R01518, EC 5.4.2.12). Catalysed by 2,3-bisphosphoglycerate-independent phosphoglycerate mutase: gpmI (KVU_2126).
S-(Hydroxymethyl)glutathione => S-Formylglutathione. S-(Hydroxymethyl)glutathione + NAD+ <=> S-Formylglutathione + NADH + H+ (R06983, EC 1.1.1.284). Catalysed by S-(hydroxymethyl)glutathione dehydrogenase / alcohol dehydrogenase: adhC (KVU_2476).
S-Formylglutathione => Formate. S-Formylglutathione + H2O <=> Formate + Glutathione (R00527, EC 3.1.2.12). Catalysed by S-formylglutathione hydrolase: KVU_2475.

This pathway is Methane metabolism - Ketogulonicigenium vulgare WSH-001.
KEGG pathway kvl00680
Class: Metabolism > Energy metabolism

Methane is metabolized principally by methanotrophs and methanogens in the global carbon cycle. Methanotrophs consume methane as the only source of carbon, while methanogens produce methane as a metabolic byproduct. Methylotrophs, which are microorganisms that can obtain energy for growth by oxidizing one-carbon compounds, such as methanol and methane, are situated between methanotrophs and methanogens. Methanogens can obtain energy for growth by converting a limited number of substrates to methane under anaerobic conditions. Three types of methanogenic pathways are known: CO2 to methane, methanol to methane, and acetate to methane. Methanogens use 2-mercaptoethanesulfonate (CoM; coenzyme M) as the terminal methyl carrier in methanogenesis and have four enzymes for CoM biosynthesis. Coenzyme B-Coenzyme M heterodisulfide reductase (Hdr), requiring for the final reaction steps of methanogenic pathway, is divided into two types: cytoplasmic HdrABC in most methanogens and membrane-bound HdrED in Methanosarcina species. In methanotrophs and methyltrophs methane is oxidized to form formaldehyde, which is at the diverging point for further oxidation to CO2 for energy source and assimilation for biosynthesis. There are three pathways that convert formaldehyde to C2 or C3 compounds: serine pathway, ribulose monophosphate pathway, and xylulose monophosphate pathway. The first two pathways are found in prokaryotes and the third is found in yeast. As a special case of methylotrophs, various amines can be used as carbon sources in trimethylamine metabolism.

Modules complete in this genome
Serine biosynthesis, glycerate-3P => serine (M00020)
